Rickettsia_prowazekii_str._Madrid_E_SEED_model (yw595/SEED): Reactions with no subsystem (part 2 of 2)
Organism: Rickettsia prowazekii str. Madrid E
214 reactions and 31 genes.

reaction | equation | compartment | EC | gene rule | PMID
4-methyl-trans-hex-2-enoyl-ACP:NAD+ oxidoreductase (A-specific) | NADH + H+ + 4-methyl-trans-hex-2-enoyl-ACP => NAD + 4-methyl-hexanoyl-ACP | cytosol | 1.3.1.0 | peg.352 | -
4-methyl-hexanoyl-ACP:malonyl-[acyl-carrier-protein] C-acyltransferase (decarboxylating) | H+ + Malonyl-acyl-carrierprotein- + 4-methyl-hexanoyl-ACP => CO2 + ACP + 6-methyl-3-oxo-octanoyl-ACP | cytosol | 2.3.1.0 | peg.720 and peg.727 | -
6-methyl-3-oxo-octanoyl-ACP:NADP+ oxidoreductase | NADPH + H+ + 6-methyl-3-oxo-octanoyl-ACP <=> NADP + 6-methyl-3-hydroxy-octanoyl-ACP | cytosol | 1.1.1.0 | peg.718 | -
6-methyl-3-hydroxy-octanoyl-ACP hydro-lyase | 6-methyl-3-hydroxy-octanoyl-ACP <=> H2O + 6-methyl-trans-oct-2-enoyl-ACP | cytosol | 4.2.1.0 | peg.8 | -
6-methyl-trans-oct-2-enoyl-ACP:NAD+ oxidoreductase (A-specific) | NADH + H+ + 6-methyl-trans-oct-2-enoyl-ACP => NAD + 6-methyl-octanoyl-ACP | cytosol | 1.3.1.0 | peg.352 | -
6-methyl-octanoyl-ACP:malonyl-[acyl-carrier-protein] C-acyltransferase (decarboxylating) | H+ + Malonyl-acyl-carrierprotein- + 6-methyl-octanoyl-ACP => CO2 + ACP + 8-methyl-3-oxo-decanoyl-ACP | cytosol | 2.3.1.0 | peg.720 and peg.727 | -
8-methyl-3-oxo-decanoyl-ACP:NADP+ oxidoreductase | NADPH + H+ + 8-methyl-3-oxo-decanoyl-ACP <=> NADP + 8-methyl-3-hydroxy-decanoyl-ACP | cytosol | 1.1.1.0 | peg.718 | -
8-methyl-3-hydroxy-decanoyl-ACP hydro-lyase | 8-methyl-3-hydroxy-decanoyl-ACP <=> H2O + 8-methyl-trans-dec-2-enoyl-ACP | cytosol | 4.2.1.0 | peg.8 | -
8-methyl-trans-dec-2-enoyl-ACP:NAD+ oxidoreductase (A-specific) | NADH + H+ + 8-methyl-trans-dec-2-enoyl-ACP => NAD + 8-methyl-decanoyl-ACP | cytosol | 1.3.1.0 | peg.352 | -
8-methyl-decanoyl-ACP:malonyl-[acyl-carrier-protein] C-acyltransferase (decarboxylating) | H+ + Malonyl-acyl-carrierprotein- + 8-methyl-decanoyl-ACP => CO2 + ACP + 10-methyl-3-oxo-dodecanoyl-ACP | cytosol | 2.3.1.0 | peg.720 and peg.727 | -
10-methyl-3-oxo-dodecanoyl-ACP:NADP+ oxidoreductase | NADPH + H+ + 10-methyl-3-oxo-dodecanoyl-ACP <=> NADP + 10-methyl-3-hydroxy-dodecanoyl-ACP | cytosol | 1.1.1.0 | peg.718 | -
10-methyl-3-hydroxy-dodecanoyl-ACP hydro-lyase | 10-methyl-3-hydroxy-dodecanoyl-ACP <=> H2O + 10-methyl-trans-dodec-2-enoyl-ACP | cytosol | 4.2.1.0 | peg.8 | -
10-methyl-trans-dodec-2-enoyl-ACP:NAD+ oxidoreductase (A-specific) | NADH + H+ + 10-methyl-trans-dodec-2-enoyl-ACP => NAD + 10-methyl-dodecanoyl-ACP | cytosol | 1.3.1.0 | peg.352 | -
10-methyl-dodecanoyl-ACP:malonyl-[acyl-carrier-protein] C-acyltransferase (decarboxylating) | H+ + Malonyl-acyl-carrierprotein- + 10-methyl-dodecanoyl-ACP => CO2 + ACP + 12-methyl-3-oxo-tetra-decanoyl-ACP | cytosol | 2.3.1.0 | peg.720 and peg.727 | -
12-methyl-3-oxo-tetra-decanoyl-ACP:NADP+ oxidoreductase | NADPH + H+ + 12-methyl-3-oxo-tetra-decanoyl-ACP <=> NADP + 12-methyl-3-hydroxy-tetra-decanoyl-ACP | cytosol | 1.1.1.0 | peg.718 | -
12-methyl-3-hydroxy-tetra-decanoyl-ACP hydro-lyase | 12-methyl-3-hydroxy-tetra-decanoyl-ACP <=> H2O + 12-methyl-trans-tetra-dec-2-enoyl-ACP | cytosol | 4.2.1.0 | peg.8 | -
12-methyl-trans-tetra-dec-2-enoyl-ACP:NAD+ oxidoreductase (A-specific) | NADH + H+ + 12-methyl-trans-tetra-dec-2-enoyl-ACP => NAD + 12-methyl-tetra-decanoyl-ACP | cytosol | 1.3.1.0 | peg.352 | -
12-methyl-tetra-decanoyl-ACP:malonyl-[acyl-carrier-protein] C-acyltransferase (decarboxylating) | H+ + Malonyl-acyl-carrierprotein- + 12-methyl-tetra-decanoyl-ACP => CO2 + ACP + 14-methyl-3-oxo-hexa-decanoyl-ACP | cytosol | 2.3.1.0 | peg.720 and peg.727 | -
14-methyl-3-oxo-hexa-decanoyl-ACP:NADP+ oxidoreductase | NADPH + H+ + 14-methyl-3-oxo-hexa-decanoyl-ACP <=> NADP + 14-methyl-3-hydroxy-hexa-decanoyl-ACP | cytosol | 1.1.1.0 | peg.718 | -
14-methyl-3-hydroxy-hexa-decanoyl-ACP hydro-lyase | 14-methyl-3-hydroxy-hexa-decanoyl-ACP <=> H2O + 14-methyl-trans-hexa-dec-2-enoyl-ACP | cytosol | 4.2.1.0 | peg.8 | -
14-methyl-trans-hexa-dec-2-enoyl-ACP:NAD+ oxidoreductase (A-specific) | NADH + H+ + 14-methyl-trans-hexa-dec-2-enoyl-ACP => NAD + 14-methyl-hexa-decanoyl-ACP | cytosol | 1.3.1.0 | peg.352 | -
4-methyl-3-oxo-pentanoyl-ACP:NADP+ oxidoreductase | NADPH + H+ + 4-methyl-3-oxo-pentanoyl-ACP <=> NADP + 4-methyl-3-hydroxy-pentanoyl-ACP | cytosol | 1.1.1.0 | peg.718 | -
4-methyl-3-hydroxy-pentanoyl-ACP hydro-lyase | 4-methyl-3-hydroxy-pentanoyl-ACP <=> H2O + 4-methyl-trans-pent-2-enoyl-ACP | cytosol | 4.2.1.0 | peg.8 | -
4-methyl-trans-pent-2-enoyl-ACP:NAD+ oxidoreductase (A-specific) | NADH + H+ + 4-methyl-trans-pent-2-enoyl-ACP => NAD + 4-methyl-pentanoyl-ACP | cytosol | 1.3.1.0 | peg.352 | -
4-methyl-pentanoyl-ACP:malonyl-[acyl-carrier-protein] C-acyltransferase (decarboxylating) | H+ + Malonyl-acyl-carrierprotein- + 4-methyl-pentanoyl-ACP => CO2 + ACP + 6-methyl-3-oxo-heptanoyl-ACP | cytosol | 2.3.1.0 | peg.720 and peg.727 | -
6-methyl-3-oxo-heptanoyl-ACP:NADP+ oxidoreductase | NADPH + H+ + 6-methyl-3-oxo-heptanoyl-ACP <=> NADP + 6-methyl-3-hydroxy-heptanoyl-ACP | cytosol | 1.1.1.0 | peg.718 | -
6-methyl-3-hydroxy-heptanoyl-ACP hydro-lyase | 6-methyl-3-hydroxy-heptanoyl-ACP <=> H2O + 6-methyl-trans-hept-2-enoyl-ACP | cytosol | 4.2.1.0 | peg.8 | -
6-methyl-trans-hept-2-enoyl-ACP:NAD+ oxidoreductase (A-specific) | NADH + H+ + 6-methyl-trans-hept-2-enoyl-ACP => NAD + 6-methyl-heptanoyl-ACP | cytosol | 1.3.1.0 | peg.352 | -
6-methyl-heptanoyl-ACP:malonyl-[acyl-carrier-protein] C-acyltransferase (decarboxylating) | H+ + Malonyl-acyl-carrierprotein- + 6-methyl-heptanoyl-ACP => CO2 + ACP + 8-methyl-3-oxo-nonanoyl-ACP | cytosol | 2.3.1.0 | peg.720 and peg.727 | -
8-methyl-3-oxo-nonanoyl-ACP:NADP+ oxidoreductase | NADPH + H+ + 8-methyl-3-oxo-nonanoyl-ACP <=> NADP + 8-methyl-3-hydroxy-nonanoyl-ACP | cytosol | 1.1.1.0 | peg.718 | -
8-methyl-3-hydroxy-nonanoyl-ACP hydro-lyase | 8-methyl-3-hydroxy-nonanoyl-ACP <=> H2O + 8-methyl-trans-non-2-enoyl-ACP | cytosol | 4.2.1.0 | peg.8 | -
8-methyl-trans-non-2-enoyl-ACP:NAD+ oxidoreductase (A-specific) | NADH + H+ + 8-methyl-trans-non-2-enoyl-ACP => NAD + 8-methyl-nonanoyl-ACP | cytosol | 1.3.1.0 | peg.352 | -
8-methyl-nonanoyl-ACP:malonyl-[acyl-carrier-protein] C-acyltransferase (decarboxylating) | H+ + Malonyl-acyl-carrierprotein- + 8-methyl-nonanoyl-ACP => CO2 + ACP + 10-methyl-3-oxo-undecanoyl-ACP | cytosol | 2.3.1.0 | peg.720 and peg.727 | -
10-methyl-3-oxo-undecanoyl-ACP:NADP+ oxidoreductase | NADPH + H+ + 10-methyl-3-oxo-undecanoyl-ACP <=> NADP + 10-methyl-3-hydroxy-undecanoyl-ACP | cytosol | 1.1.1.0 | peg.718 | -
10-methyl-3-hydroxy-undecanoyl-ACP hydro-lyase | 10-methyl-3-hydroxy-undecanoyl-ACP <=> H2O + 10-methyl-trans-undec-2-enoyl-ACP | cytosol | 4.2.1.0 | peg.8 | -
10-methyl-trans-undec-2-enoyl-ACP:NAD+ oxidoreductase (A-specific) | NADH + H+ + 10-methyl-trans-undec-2-enoyl-ACP => NAD + 10-methyl-undecanoyl-ACP | cytosol | 1.3.1.0 | peg.352 | -
10-methyl-undecanoyl-ACP:malonyl-[acyl-carrier-protein] C-acyltransferase (decarboxylating) | H+ + Malonyl-acyl-carrierprotein- + 10-methyl-undecanoyl-ACP => CO2 + ACP + 12-methyl-3-oxo-tridecanoyl-ACP | cytosol | 2.3.1.0 | peg.720 and peg.727 | -
12-methyl-3-oxo-tridecanoyl-ACP:NADP+ oxidoreductase | NADPH + H+ + 12-methyl-3-oxo-tridecanoyl-ACP <=> NADP + 12-methyl-3-hydroxy-tridecanoyl-ACP | cytosol | 1.1.1.0 | peg.718 | -
12-methyl-3-hydroxy-tridecanoyl-ACP hydro-lyase | 12-methyl-3-hydroxy-tridecanoyl-ACP <=> H2O + 12-methyl-trans-tridec-2-enoyl-ACP | cytosol | 4.2.1.0 | peg.8 | -
12-methyl-trans-tridec-2-enoyl-ACP:NAD+ oxidoreductase (A-specific) | NADH + H+ + 12-methyl-trans-tridec-2-enoyl-ACP => NAD + 12-methyl-tridecanoyl-ACP | cytosol | 1.3.1.0 | peg.352 | -
12-methyl-tridecanoyl-ACP:malonyl-[acyl-carrier-protein] C-acyltransferase (decarboxylating) | H+ + Malonyl-acyl-carrierprotein- + 12-methyl-tridecanoyl-ACP => CO2 + ACP + 14-methyl-3-oxo-pentadecanoyl-ACP | cytosol | 2.3.1.0 | peg.720 and peg.727 | -
14-methyl-3-oxo-pentadecanoyl-ACP:NADP+ oxidoreductase | NADPH + H+ + 14-methyl-3-oxo-pentadecanoyl-ACP <=> NADP + 14-methyl-3-hydroxy-pentadecanoyl-ACP | cytosol | 1.1.1.0 | peg.718 | -
14-methyl-3-hydroxy-pentadecanoyl-ACP hydro-lyase | 14-methyl-3-hydroxy-pentadecanoyl-ACP <=> H2O + 14-methyl-trans-pentadec-2-enoyl-ACP | cytosol | 4.2.1.0 | peg.8 | -
14-methyl-trans-pentadec-2-enoyl-ACP:NAD+ oxidoreductase (A-specific) | NADH + H+ + 14-methyl-trans-pentadec-2-enoyl-ACP => NAD + 14-methyl-pentadecanoyl-ACP | cytosol | 1.3.1.0 | peg.352 | -
CDP-diacylglycerol synthetase (n-C16:1) | CTP + 1,2-dihexadec-9-enoyl-sn-glycerol 3-phosphate <=> PPi + CDP-1,2-dihexadec-9-enoylglycerol | cytosol | 2.7.7.41 | peg.409 | -
Phosphatidylglycerol synthase (n-C16:1) | Glycerol-3-phosphate + CDP-1,2-dihexadec-9-enoylglycerol <=> CMP + Phosphatidylglycerophosphate dihexadec-9-enoyl | cytosol | 2.7.8.5 | peg.47 | -
phosphatidylglycerol phosphate phosphatase (n-C16:1) | H2O + Phosphatidylglycerophosphate dihexadec-9-enoyl => Phosphate + H+ + Phosphatidylglycerol dihexadec-9-enoyl | cytosol | 3.1.3.27 | peg.706 | -
Phosphatidylserine syntase (n-C16:1) | L-Serine + CDP-1,2-dihexadec-9-enoylglycerol => CMP + H+ + phosphatidylserine dihexadec-9-enoyl | cytosol | 2.7.8.8 | peg.231 | -
Phosphatidylserine decarboxylase (n-C16:1) | 2 H+ + phosphatidylserine dihexadec-9-enoyl <=> CO2 + phosphatidylethanolamine dihexadec-9enoyl | cytosol | 4.1.1.65 | peg.230 | -
isopentadecanoyl-phosphatidate cytidylyltransferase | CTP + 1,2-diisopentadecanoyl-sn-glycerol 3-phosphate <=> PPi + CDP-1,2-diisopentadecanoylglycerol | cytosol | 2.7.7.41 | peg.409 | -
isopentadecanoyl-CDPdiacylglycerol:sn-glycerol-3-phosphate 3-phosphatidyltransferase | Glycerol-3-phosphate + CDP-1,2-diisopentadecanoylglycerol <=> CMP + Diisopentadecanoylphosphatidylglycerophosphate | cytosol | 2.7.8.5 | peg.47 | -
isopentadecanoyl-Phosphatidylglycerophosphate phosphohydrolase | H2O + Diisopentadecanoylphosphatidylglycerophosphate => Phosphate + H+ + Diisopentadecanoylphosphatidylglycerol | cytosol | 3.1.3.27 | peg.706 | -
isopentadecanoyl-CDPdiacylglycerol-serine O-phosphatidyltransferase | L-Serine + CDP-1,2-diisopentadecanoylglycerol => CMP + H+ + Diisopentadecanoylphosphatidylserine | cytosol | 2.7.8.8 | peg.231 | -
isopentadecanoyl-phosphatidylserine decarboxylase | 2 H+ + Diisopentadecanoylphosphatidylserine <=> CO2 + Diisopentadecanoylphosphatidylethanolamine | cytosol | 4.1.1.65 | peg.230 | -
palmitoyl-lipoteichoic acid synthesis (n=24), linked, N-acetylglucosamine substituted | 24 UDP-N-acetylglucosamine + Palmitoyllipoteichoic acid (n=24), linked, unsubstituted <=> 24 UDP + Palmitoyllipoteichoic acid (n=24), linked, N-acetyl-D-glucosamine | cytosol | 2.7.8.- | peg.778 | -
myristoyl-lipoteichoic acid synthesis (n=24), linked, N-acetylglucosamine substituted | 24 UDP-N-acetylglucosamine + Myristoyllipoteichoic acid (n=24), linked, unsubstituted <=> 24 UDP + Myristoyllipoteichoic acid (n=24), linked, N-acetyl-D-glucosamine | cytosol | 2.7.8.- | peg.778 | -
isohexadecanoyl-phosphatidate cytidylyltransferase | CTP + 1,2-diisohexadecanoyl-sn-glycerol 3-phosphate <=> PPi + CDP-1,2-diisohexadecanoylglycerol | cytosol | 2.7.7.41 | peg.409 | -
isohexadecanoyl-CDPdiacylglycerol-serine O-phosphatidyltransferase | L-Serine + CDP-1,2-diisohexadecanoylglycerol => CMP + H+ + Diisohexadecanoylphosphatidylserine | cytosol | 2.7.8.8 | peg.231 | -
isohexadecanoyl-phosphatidylserine decarboxylase | 2 H+ + Diisohexadecanoylphosphatidylserine <=> CO2 + Diisohexadecanoylphosphatidylethanolamine | cytosol | 4.1.1.65 | peg.230 | -
isohexadecanoyl-CDPdiacylglycerol:sn-glycerol-3-phosphate 3-phosphatidyltransferase | Glycerol-3-phosphate + CDP-1,2-diisohexadecanoylglycerol <=> CMP + Diisohexadecanoylphosphatidylglycerophosphate | cytosol | 2.7.8.5 | peg.47 | -
isohexadecanoyl-Phosphatidylglycerophosphate phosphohydrolase | H2O + Diisohexadecanoylphosphatidylglycerophosphate => Phosphate + H+ + Diisohexadecanoylphosphatidylglycerol | cytosol | 3.1.3.27 | peg.706 | -
aminopeptidase | H2O + gly-pro-L => Glycine + H+ + L-Proline | cytosol | - | (peg.137) or (peg.777) | -
CDP-diacylglycerol synthetase (n-C14:0) | CTP + 1,2-ditetradecanoyl-sn-glycerol 3-phosphate <=> PPi + CDP-1,2-ditetradecanoylglycerol | cytosol | 2.7.7.41 | peg.409 | -
Phosphatidylserine syntase (n-C14:0) | L-Serine + CDP-1,2-ditetradecanoylglycerol => CMP + H+ + phosphatidylserine ditetradecanoyl | cytosol | 2.7.8.8 | peg.231 | -
Phosphatidylserine decarboxylase (n-C14:0) | 2 H+ + phosphatidylserine ditetradecanoyl <=> CO2 + phosphatidylethanolamine ditetradecanoyl | cytosol | 4.1.1.65 | peg.230 | -
Phosphatidylglycerol synthase (n-C14:0) | Glycerol-3-phosphate + CDP-1,2-ditetradecanoylglycerol <=> CMP + Phosphatidylglycerophosphate ditetradecanoyl | cytosol | 2.7.8.5 | peg.47 | -
phosphatidylglycerol phosphate phosphatase (n-C14:0) | H2O + Phosphatidylglycerophosphate ditetradecanoyl => Phosphate + H+ + Phosphatidylglycerol ditetradecanoyl | cytosol | 3.1.3.27 | peg.706 | -
hydrogen peroxide reductase (thioredoxin) | H2O2 + trdrd => 2 H2O + trdox | cytosol | 1.11.1.- | peg.2 | -
anteisoheptadecanoyl-lipoteichoic acid synthesis (n=24), linked, N-acetylglucosamine substituted | 24 UDP-N-acetylglucosamine + Anteisoheptadecanoyllipoteichoic acid (n=24), linked, unsubstituted <=> 24 UDP + Anteisoheptadecanoyllipoteichoic acid (n=24), linked, N-acetyl-D-glucosamine | cytosol | 2.7.8.- | peg.778 | -
adenylate kinase (Inorganic triphosphate) | AMP + H+ + Triphosphate <=> ADP + PPi | cytosol | 2.7.4.3 | peg.606 | -
3-Oxooctodecanoyl-ACP:malonyl-[acyl-carrier-protein] C-acyltransferase (decarboxylating) | H+ + hexadecanoyl-acp + Malonyl-acyl-carrierprotein- => CO2 + ACP + 3-Oxooctodecanoyl-ACP | cytosol | 2.3.1.0 | peg.720 and peg.727 | -
3-Hydroxyoctodecanoyl-ACP:NADP+ oxidoreductase | NADPH + H+ + 3-Oxooctodecanoyl-ACP <=> NADP + 3-Hydroxyoctodecanoyl-ACP | cytosol | 1.1.1.0 | peg.718 | -
trans-Octodec-2-enoyl-ACP hydro-lyase | 3-Hydroxyoctodecanoyl-ACP <=> H2O + trans-Octodec-2-enoyl-ACP | cytosol | 4.2.1.0 | peg.8 | -
trans-Octodec-2-enoyl-ACP:NAD+ oxidoreductase (A-specific) | NADH + H+ + trans-Octodec-2-enoyl-ACP => NAD + Octodecanoyl-ACP | cytosol | 1.3.1.0 | peg.352 | -
CDP-diacylglycerol synthetase (n-C12:0) | CTP + 1,2-didodecanoyl-sn-glycerol 3-phosphate <=> PPi + CDP-1,2-didodecanoylglycerol | cytosol | 2.7.7.41 | peg.409 | -
Phosphatidylserine syntase (n-C12:0) | L-Serine + CDP-1,2-didodecanoylglycerol => CMP + H+ + phosphatidylserine didodecanoyl | cytosol | 2.7.8.8 | peg.231 | -
Phosphatidylserine decarboxylase (n-C12:0) | 2 H+ + phosphatidylserine didodecanoyl <=> CO2 + phosphatidylethanolamine didodecanoyl | cytosol | 4.1.1.65 | peg.230 | -
Phosphatidylglycerol synthase (n-C12:0) | Glycerol-3-phosphate + CDP-1,2-didodecanoylglycerol <=> CMP + Phosphatidylglycerophosphate didodecanoyl | cytosol | 2.7.8.5 | peg.47 | -
phosphatidylglycerol phosphate phosphatase (n-C14:0) | H2O + Phosphatidylglycerophosphate didodecanoyl => Phosphate + H+ + Phosphatidylglycerol didodecanoyl | cytosol | 3.1.3.27 | peg.706 | -
isotetradecanoyl-phosphatidate cytidylyltransferase | CTP + 1,2-diisotetradecanoyl-sn-glycerol 3-phosphate <=> PPi + CDP-1,2-diisotetradecanoylglycerol | cytosol | 2.7.7.41 | peg.409 | -
isotetradecanoyl-CDPdiacylglycerol:sn-glycerol-3-phosphate 3-phosphatidyltransferase | Glycerol-3-phosphate + CDP-1,2-diisotetradecanoylglycerol <=> CMP + Diisotetradecanoylphosphatidylglycerophosphate | cytosol | 2.7.8.5 | peg.47 | -
isotetradecanoyl-Phosphatidylglycerophosphate phosphohydrolase | H2O + Diisotetradecanoylphosphatidylglycerophosphate => Phosphate + H+ + Diisotetradecanoylphosphatidylglycerol | cytosol | 3.1.3.27 | peg.706 | -
isotetradecanoyl-CDPdiacylglycerol-serine O-phosphatidyltransferase | L-Serine + CDP-1,2-diisotetradecanoylglycerol => CMP + H+ + Diisotetradecanoylphosphatidylserine | cytosol | 2.7.8.8 | peg.231 | -
isotetradecanoyl-phosphatidylserine decarboxylase | 2 H+ + Diisotetradecanoylphosphatidylserine <=> CO2 + Diisotetradecanoylphosphatidylethanolamine | cytosol | 4.1.1.65 | peg.230 | -
isotetradecanoyl-lipoteichoic acid synthesis (n=24), linked, N-acetylglucosamine substituted | 24 UDP-N-acetylglucosamine + Isotetradecanoyllipoteichoic acid (n=24), linked, unsubstituted <=> 24 UDP + Isotetradecanoyllipoteichoic acid (n=24), linked, N-acetyl-D-glucosamine | cytosol | 2.7.8.- | peg.778 | -
isopentadecanoyl-lipoteichoic acid synthesis (n=24), linked, N-acetylglucosamine substituted | 24 UDP-N-acetylglucosamine + Isopentadecanoyllipoteichoic acid (n=24), linked, unsubstituted <=> 24 UDP + Isopentadecanoyllipoteichoic acid (n=24), linked, N-acetyl-D-glucosamine | cytosol | 2.7.8.- | peg.778 | -
anteisopentadecanoyl-lipoteichoic acid synthesis (n=24), linked, N-acetylglucosamine substituted | 24 UDP-N-acetylglucosamine + Anteisopentadecanoyllipoteichoic acid (n=24), linked, unsubstituted <=> 24 UDP + Anteisopentadecanoyllipoteichoic acid (n=24), linked, N-acetyl-D-glucosamine | cytosol | 2.7.8.- | peg.778 | -
CDP-diacylglycerol synthetase (n-C16:0) | CTP + 1,2-dihexadecanoyl-sn-glycerol 3-phosphate <=> PPi + CDP-1,2-dihexadecanoylglycerol | cytosol | 2.7.7.41 | peg.409 | -
Phosphatidylglycerol synthase (n-C16:0) | Glycerol-3-phosphate + CDP-1,2-dihexadecanoylglycerol <=> CMP + Phosphatidylglycerophosphate dihexadecanoyl | cytosol | 2.7.8.5 | peg.47 | -
phosphatidylglycerol phosphate phosphatase (n-C16:0) | H2O + Phosphatidylglycerophosphate dihexadecanoyl => Phosphate + H+ + Phosphatidylglycerol dihexadecanoyl | cytosol | 3.1.3.27 | peg.706 | -
Phosphatidylserine syntase (n-C16:0) | L-Serine + CDP-1,2-dihexadecanoylglycerol => CMP + H+ + phosphatidylserine dihexadecanoyl | cytosol | 2.7.8.8 | peg.231 | -
Phosphatidylserine decarboxylase (n-C16:0) | 2 H+ + phosphatidylserine dihexadecanoyl <=> CO2 + phosphatidylethanolamine dihexadecanoyl | cytosol | 4.1.1.65 | peg.230 | -
PPTT | Isopentenyldiphosphate + pendp => PPi + all-trans-Hexaprenyl diphosphate | cytosol | 2.5.1.33 | peg.462 | -
trans-hexaprenyltranstransferase | Isopentenyldiphosphate + all-trans-Hexaprenyl diphosphate => PPi + all-trans-Heptaprenyl diphosphate | cytosol | 2.5.1.30 | peg.462 | -
rxn12008 | Isopentenyldiphosphate + all-trans-Heptaprenyl diphosphate => PPi + Farnesylfarnesylgeraniol | cytosol | 2.5.1.- | peg.462 | -
CDP-diacylglycerol synthetase (n-C18:1) | CTP + 1,2-dioctadec-11-enoyl-sn-glycerol 3-phosphate <=> PPi + CDP-1,2-dioctadec-11-enoylglycerol | cytosol | 2.7.7.41 | peg.409 | -
Phosphatidylglycerol synthase (n-C18:1) | Glycerol-3-phosphate + CDP-1,2-dioctadec-11-enoylglycerol <=> CMP + Phosphatidylglycerophosphate dioctadec-11-enoyl | cytosol | 2.7.8.5 | peg.47 | -
phosphatidylglycerol phosphate phosphatase (n-C18:1) | H2O + Phosphatidylglycerophosphate dioctadec-11-enoyl => Phosphate + H+ + Phosphatidylglycerol dioctadec-11-enoyl | cytosol | 3.1.3.27 | peg.706 | -
Phosphatidylserine syntase (n-C18:1) | L-Serine + CDP-1,2-dioctadec-11-enoylglycerol => CMP + H+ + phosphatidylserine dioctadec-11-enoyl | cytosol | 2.7.8.8 | peg.231 | -
Phosphatidylserine decarboxylase (n-C18:1) | 2 H+ + phosphatidylserine dioctadec-11-enoyl <=> CO2 + phosphatidylethanolamine dioctadec-11-enoyl | cytosol | 4.1.1.65 | peg.230 | -
rxn04132 | H2O + 5-Hydroxyisourate => CO2 + (R)-Allantoin | cytosol | - | none (spontaneous) | -
rxn04133 | H2O + 5-Hydroxyisourate => CO2 + Allantoin | cytosol | - | none (spontaneous) | -
LPS heptose kinase I (LPS core synthesis) | ATP + heptosyl-heptosyl-kdo2-lipidA <=> ADP + phospho-heptosyl-heptosyl-kdo2-lipidA | cytosol | 2.7.-.- | INITIALGAPFILLING | -
heptosyltransferase III (LPS core synthesis) | ADP-L-glycero-D-manno-heptose + phospho-heptosyl-heptosyl-kdo2-lipidA <=> ADP + heptosyl-phospho-heptosyl-heptosyl-kdo2-lipidA | cytosol | 2.4.1.- | INITIALGAPFILLING | -
LPS heptose kinase II (LPS core synthesis) | ATP + heptosyl-phospho-heptosyl-heptosyl-kdo2-lipidA <=> ADP + phospho-heptosyl-phospho-heptosyl-heptosyl-kdo2-lipidA | cytosol | - | INITIALGAPFILLING | -
3-deoxy-D-manno-octulosonic acid transferase III (LPS core biosynthesis) | CMP-KDO + phospho-heptosyl-phospho-heptosyl-heptosyl-kdo2-lipidA <=> CMP + kdo-phospho-heptosyl-phospho-heptosyl-heptosyl-kdo2-lipidA | cytosol | - | INITIALGAPFILLING | -
Adenosine 3',5'-bisphosphate 3'(2')-phosphohydrolase | H2O + Adenosine 3-5-bisphosphate => Phosphate + AMP + H+ | cytosol | 3.1.3.7 | GAPFILLING | -
D-Glucose-6-phosphate ketol-isomerase | D-glucose-6-phosphate <=> D-fructose-6-phosphate | cytosol | 5.3.1.9 | GAPFILLING | -